AGORA2 Bifidobacterium breve MCC 1454, a genome-scale metabolic model of Bifidobacterium breve MCC 1454: subsystems with one or two reactions

Methane metabolism
- D-arabino-6-Phospho-hex-3-ulose ⇌ D-Fructose 6-phosphate in the cytosol. 6-phospho-3-hexuloisomerase (EC 5.3.1.27), encoded by BBM1454_RS09565.

Butanoate metabolism
- (S)-2-Acetolactate + proton → (R)-Acetoin + Carbon dioxide in the cytosol. acetolactate decarboxylase (EC 4.1.1.5), encoded by BBM1454_RS02725.

Fatty acid oxidation
- acyl carrier protein + Acetyl-CoA ⇌ Acetyl-ACP + Coenzyme A in the cytosol. Acetyl Coenzyme A Acp Transacylase (EC 2.3.1.38), no gene assigned.
- acyl carrier protein + Malonyl-CoA ⇌ Coenzyme A + Malonyl-[acyl-carrier protein] in the cytosol. Malonyl Coenzyme A-Acp Transacylase (EC 2.3.1.85), no gene assigned.

Biotin metabolism
- Holocarboxylase (biotin covalent bound to Lys residue of apoC) + ATP + Bicarbonate → ADP + Carboxybiotin-carboxyl-carrier protein + proton + hydrogenphosphate in the cytosol. biotin-carboxyl-carrier-protein:carbon-dioxide ligase (ADP-forming), encoded by BBM1454_RS03140 and unknown genes and BBM1454_RS03140.

Nucleotide sugar metabolism
- dTTP + D-Glucose 1-phosphate + proton → dTDP-glucose(2-) + Diphosphate in the cytosol. Glucose-1-Phosphate Thymidylyltransferase (EC 2.7.7.24), encoded by BBM1454_RS09470.
- dTDP-glucose(2-) → dTDP-4-dehydro-6-deoxy-alpha-D-glucose(2-) + Water in the cytosol. DTDPglucose 4, 6-Dehydratase (EC 4.2.1.46), encoded by BBM1454_RS09480.

Lipopolysaccharide biosynthesis
- hydrogenphosphate + Sucrose ⇌ D-Fructose + D-Glucose 1-phosphate in the cytosol. Glucosyltransferase IV, reversible (EC 2.4.1.-), encoded by BBM1454_RS00960.
- dTDP-4-dehydro-6-deoxy-L-mannose(2-) + proton + Nicotinamide adenine dinucleotide phosphate - reduced ⇌ dTDP-L-rhamnose + Nicotinamide adenine dinucleotide phosphate in the cytosol. dTDP-4-dehydrorhamnose reductase, reversible (EC 1.1.1.133), encoded by BBM1454_RS09475.

tRNA Charging
- L-Glutamyl-tRNA(Glu) + proton + Nicotinamide adenine dinucleotide phosphate - reduced → L-Glutamate 1-semialdehyde + Nicotinamide adenine dinucleotide phosphate + tRNA (Glu) in the cytosol. glutamyl-tRNA reductase (EC 1.2.1.70), no gene assigned.
- ATP + L-glutamate + tRNA (Glu) → AMP + L-Glutamyl-tRNA(Glu) + Diphosphate in the cytosol. Glutamyl-tRNA synthetase (EC 6.1.1.17), encoded by BBM1454_RS00525 or BBM1454_RS10715.

Tetrahydrobiopterin metabolism
- GTP + Water → 7,8-dihydroneopterin 3-triphosphate(4-) + Formate + proton in the cytosol. GTP Cyclohydrolase I (EC 3.5.4.16), encoded by BBM1454_RS01985.

Miscellaneous
- Carbon dioxide + Water ⇌ proton + Bicarbonate in the cytosol. Carboxylic Acid Dissociation (EC 4.2.1.1), encoded by BBM1454_RS01300.

Oxidative phosphorylation
- Water + Diphosphate → proton + 2 hydrogenphosphate in the cytosol. Inorganic Diphosphatase (EC 3.6.1.1), encoded by BBM1454_RS00160.

Lipoate metabolism
- ATP + Lipoate ⇌ lipoyl-AMP(1-) + Diphosphate in the cytosol. RE1944 (EC 2.3.1.65), encoded by BBM1454_RS09910.

ROS detoxification
- Hydrogen peroxide + Reduced thioredoxin → 2 Water + Oxidized thioredoxin in the cytosol. hydrogen peroxide reductase (thioredoxin) (EC 1.11.1.7), encoded by BBM1454_RS09950.

Others
- Water + Peptide-L-methionine + Oxidized thioredoxin ⇌ Peptide-L-methionine (R)-S-oxide + Reduced thioredoxin in the cytosol. Peptide-methionine thioredoxin-disulfide S-oxidoreductase, encoded by BBM1454_RS01070.

Sulfur metabolism
- proton + Nicotinamide adenine dinucleotide phosphate - reduced + Oxidized thioredoxin ⇌ Nicotinamide adenine dinucleotide phosphate + Reduced thioredoxin in the cytosol. Thioredoxin reductase (EC 1.8.1.9), encoded by BBM1454_RS01545.